Path2Models BMID000000141041: Pantothenate and CoA biosynthesis
Organism: Scheffersomyces stipitis (strain ATCC 58785 / CBS 6054 / NBRC 10063 / NRRL Y-11545)
18 reactions and 17 genes.
The model assigns no subsystems; reactions are grouped by the KEGG pathway of their KEGG reaction, so a group may be only a fragment of its pathway. Arrows are two-way because the pipeline did not curate directions.

- 2 H(+) + H2O + N-carbamoyl-beta-alaninate <-> CO(2) + beta-alanine zwitterion + NH4(+) in the intracellular. N-Carbamoyl-beta-alanine amidohydrolase (EC 3.5.1.6), encoded by NIT2.
- H(+) + diphosphate(3-) + AMP + (R)-pantothenate <-> beta-alanine zwitterion + ATP + (R)-pantoate in the intracellular. (R)-Pantoate:beta-alanine ligase (AMP-forming) (EC 6.3.2.1), encoded by PAN6.
- H(+) + L-aspartate(1-) <-> CO(2) + beta-alanine zwitterion in the intracellular. L-aspartate 1-carboxy-lyase (beta-alanine-forming) (EC 4.1.1.11, 4.1.1.15), encoded by GAD1 or GAD2.
- H2O + (R)-pantothenate <-> beta-alanine zwitterion + (R)-pantoate in the intracellular. Pantothenate amidohydrolase (EC 3.5.1.22), encoded by PAN6.
- H(+) + NADPH + 2-dehydropantoate <-> NADP(+) + (R)-pantoate in the intracellular. (R)-Pantoate:NADP+ 2-oxidoreductase (EC 1.1.1.169), encoded by PAN5.
- H(+) + 2-acetyllactate + NADPH <-> NADP(+) + 2,3-dihydroxy-3-methylbutanoate in the intracellular. 2,3-Dihydroxy-3-methylbutanoate:NADP+ oxidoreductase (isomerizing) (EC 1.1.1.86), encoded by ILV5.
- 2,3-dihydroxy-3-methylbutanoate <-> H2O + 3-methyl-2-oxobutanoate in the intracellular. 2,3-Dihydroxy-3-methylbutanoate hydro-lyase (EC 4.2.1.9), encoded by ILV3.
- 3-methyl-2-oxobutanoate + L-glutamate <-> L-valine zwitterion + 2-oxoglutarate in the intracellular. L-Valine:2-oxoglutarate aminotransferase (EC 2.6.1.42, 2.6.1.6), encoded by BAT22 or BAT21.
- (6R)-5,10-methylenetetrahydrofolate + H2O + 3-methyl-2-oxobutanoate <-> (6S)-5,6,7,8-tetrahydrofolate + 2-dehydropantoate in the intracellular. 5,10-Methylenetetrahydrofolate:3-methyl-2-oxobutanoate hydroxymethyltransferase (EC 2.1.2.11), encoded by ECM31.
- H(+) + 2 pyruvate <-> CO(2) + 2-acetyllactate in the intracellular. pyruvate:pyruvate acetaldehydetransferase (decarboxylating) (EC 2.2.1.6, 4.1.3.18), encoded by ILV2 or ILV6.
- H(+) + N-[(R)-4-phosphonatopantothenoyl]-L-cysteinate <-> CO(2) + D-pantetheine 4'-phosphate in the intracellular. N-[(R)-4'-Phosphopantothenoyl]-L-cysteine carboxy-lyase (EC 4.1.1.36), encoded by PCD1.1.
- H(+) + D-pantetheine 4'-phosphate + ADP <-> pantetheine + ATP in the intracellular. ATP:pantothenate 4'-phosphotransferase (EC 2.7.1.33, 2.7.1.34), encoded by PICST_57761.
- H(+) + CoA + ADP <-> ATP + 3'-dephospho-CoA(2-) in the intracellular. ATP:dephospho-CoA 3'-phosphotransferase (EC 2.7.1.24), encoded by COA5.
- CoA + apo-[acyl-carrier protein] <-> adenosine 3',5'-bisphosphate + holo-[acyl-carrier protein] in the intracellular. CoA:apo-[acyl-carrier-protein] pantetheinephosphotransferase (EC 2.7.8.-, 2.7.8.7), encoded by LYS5.
- H(+) + N-[(R)-4-phosphonatopantothenoyl]-L-cysteinate + ADP <-> ATP + N-[(R)-pantothenoyl]-L-cysteinate in the intracellular. ATP:pantothenate 4'-phosphotransferase (EC 2.7.1.33), encoded by PICST_57761.
- H(+) + diphosphate(3-) + AMP + N-[(R)-4-phosphonatopantothenoyl]-L-cysteinate <-> ATP + (R)-4'-phosphopantothenate + L-cysteine zwitterion in the intracellular. (R)-4'-Phosphopantothenate:L-cysteine ligase (EC 6.3.2.5), encoded by PICST_54534.
- (R)-4'-phosphopantothenate + L-cysteine zwitterion + CTP(3-) <-> H(+) + diphosphate(3-) + CMP + N-[(R)-4-phosphonatopantothenoyl]-L-cysteinate in the intracellular. (R)-4'-Phosphopantothenate:L-cysteine ligase (EC 6.3.2.5), encoded by PICST_54534.
- H(+) + (R)-4'-phosphopantothenate + ADP <-> ATP + (R)-pantothenate in the intracellular. ATP:pantothenate 4'-phosphotransferase (EC 2.7.1.33), encoded by PICST_57761.

Genes: NIT2, BAT22, BAT21, ILV3, ILV2, ILV6, PAN6, GAD1, GAD2, COA5, PICST_57761, PCD1.1, PICST_54534, PAN5, ECM31, ILV5, LYS5